Path2Models BMID000000142798: Glutathione metabolism
Organism: Enterobacter cloacae subsp. cloacae ENHKU01
19 reactions and 24 genes.
The model assigns no subsystems; reactions are grouped by the KEGG pathway of their KEGG reaction, so a group may be only a fragment of its pathway. Arrows are two-way because the pipeline did not curate directions.

1. D-glucose-6-phosphate:NADP+ 1-oxidoreductase (MNXR2456_i), EC 1.1.1.49
   H(+) + 6-O-phosphono-D-glucono-1,5-lactone + NADPH ⇌ NADP(+) + beta-D-glucose 6-phosphate(2-)  (intracellular)
   Genes: ECENHK_13635

2. 6-phospho-D-gluconate:NADP+ 2-oxidoreductase (decarboxylating) (MNXR2793_i), EC 1.1.1.-, 1.1.1.44
   CO(2) + D-ribulose 5-phosphate(2-) + NADPH ⇌ 6-phosphonatooxy-D-gluconate + NADP(+)  (intracellular)
   Genes: ECENHK_14555

3. Isocitrate:NADP+ oxidoreductase (decarboxylating) (MNXR31729_i), EC 1.1.1.42
   CO(2) + 2-oxoglutarate + NADPH ⇌ NADP(+) + isocitrate(3-)  (intracellular)
   Genes: ECENHK_08795

4. glutathione:NADP+ oxidoreductase (MNXR2826_i), EC 1.6.4.2, 1.8.1.7
   H(+) + glutathione disulfide(2-) + NADPH ⇌ NADP(+) + 2 glutathione  (intracellular)
   Genes: ECENHK_20965

5. glutathione:hydrogen-peroxide oxidoreductase (MNXR2828_i), EC 1.11.1.9
   hydrogen peroxide + 2 glutathione ⇌ glutathione disulfide(2-) + 2 H2O  (intracellular)
   Genes: ECENHK_09185 or ECENHK_10415

6. gamma-L-glutamyl-L-cysteine:glycine ligase (ADP-forming) (MNXR2832_i), EC 6.3.2.3
   H(+) + glutathione + ADP + phosphate ⇌ glycine + ATP + L-gamma-glutamyl-L-cysteinate(1-)  (intracellular)
   Genes: ECENHK_18565

7. L-glutamate:L-cysteine gamma-ligase (ADP-forming) (MNXR32879_i), EC 6.3.2.2
   H(+) + L-gamma-glutamyl-L-cysteinate(1-) + ADP + phosphate ⇌ ATP + L-cysteine zwitterion + L-glutamate  (intracellular)
   Genes: ECENHK_17385

8. L-cysteinylglycine dipeptidase (MNXR718_i), EC 3.4.11.1, 3.4.11.2, 3.4.11.23, 3.4.13.-, 3.4.13.18, 3.4.13.3
   H2O + L-cysteinylglycine ⇌ glycine + L-cysteine zwitterion  (intracellular)
   Genes: ECENHK_07750 or ECENHK_16235 or ECENHK_19780 or ECENHK_16505 or ECENHK_04605

9. R04951 (MNXR15854_i), EC 3.4.11.1, 3.4.11.2, 3.4.11.23, 3.4.13.-
   H2O + R-S-Cysteinylglycine ⇌ S-alkyl-L-cysteine + glycine  (intracellular)
   Genes: ECENHK_07750 or ECENHK_16235 or ECENHK_19780 or ECENHK_16505 or ECENHK_04605

10. (5-Glutamyl)-peptide:amino-acid 5-glutamyltransferase (MNXR48635_i), EC 2.3.2.2
   H2O + R-S-Glutathione ⇌ H(+) + R-S-Cysteinylglycine + L-glutamate  (intracellular)
   Genes: ECENHK_01525 or ECENHK_04535 or ECENHK_08050

11. glutathione gamma-glutamylaminopeptidase (MNXR31648_i), EC 2.3.2.2, 3.4.11.4, 3.4.19.13
   H2O + glutathione ⇌ L-cysteinylglycine + L-glutamate  (intracellular)
   Genes: ECENHK_01525 or ECENHK_04535 or ECENHK_08050

12. glutathione:L-amino-acid 5-glutamyltransferase (MNXR54737_i), EC 2.3.2.2
   H(+) + an L-amino acid + glutathione ⇌ 5-L-glutamyl amino acid + L-cysteinylglycine  (intracellular)
   Genes: ECENHK_01525 or ECENHK_04535 or ECENHK_08050

13. RX:glutathione R-transferase (MNXR51629_i), EC 2.5.1.18
   hexyl group + R-S-Glutathione ⇌ glutathione + RX  (intracellular)
   Genes: ECENHK_01675 or ECENHK_05900 or ECENHK_09640 or ECENHK_15575

14. gamma-L-glutamyl-L-cysteinyl-glycine:spermidine ligase (ADP-forming) (MNXR2823_i), EC 6.3.1.8, 6.3.1.9
   H(+) + glutathionylspermidinium(2+) + ADP + phosphate ⇌ spermidine(3+) + ATP + glutathione  (intracellular)
   Genes: ECENHK_18750

15. gamma-L-glutamyl-L-cysteinyl-glycine:spermidine amidase (MNXR2822_i), EC 3.5.1.-, 3.5.1.78
   spermidine(3+) + glutathione ⇌ glutathionylspermidinium(2+) + H2O  (intracellular)
   Genes: ECENHK_18750

16. S-adenosylmethioninamine:putrescine 3-aminopropyltransferase (MNXR4892_i), EC 2.5.1.16
   H(+) + spermidine(3+) + 5'-S-methyl-5'-thioadenosine ⇌ putrescine + S-adenosylmethioninaminium  (intracellular)
   Genes: ECENHK_04045

17. S-adenosylmethioninamine:spermidine 3-aminopropyltransferase (MNXR4895_i), EC 2.5.1.16, 2.5.1.22
   H(+) + 5'-S-methyl-5'-thioadenosine + spermine(4+) ⇌ spermidine(3+) + S-adenosylmethioninaminium  (intracellular)
   Genes: ECENHK_04045

18. S-adenosylmethioninamine:cadaverine 3-aminopropyltransferase (MNXR60752_i), EC 2.5.1.16
   H(+) + 5'-S-methyl-5'-thioadenosine + aminopropylcadaverine ⇌ S-adenosylmethioninaminium + cadaverine  (intracellular)
   Genes: ECENHK_04045

19. L-ornithine carboxy-lyase (putrescine-forming) (MNXR3986_i), EC 4.1.1.17
   H(+) + L-ornithinium(1+) ⇌ putrescine + CO(2)  (intracellular)
   Genes: ECENHK_06510 or ECENHK_18700